One subsystem of AGORA2 Streptococcus agalactiae FSL S3 268, a genome-scale metabolic model of Streptococcus agalactiae FSL S3 268, version 2.01: 4 reactions and 3 genes.

1. Dimethylallyltranstransferase, EC 2.5.1.1
   Dimethylallyl diphosphate + Isopentenyl diphosphate -> Geranyl diphosphate + Diphosphate  (cytosol)
   Genes: unknown genes and SAG0044_RS112130 and unknown gene

2. Geranyltranstransferase, EC 2.5.1.10
   Geranyl diphosphate + Isopentenyl diphosphate -> Farnesyl diphosphate + Diphosphate  (cytosol)
   Genes: (unknown gene and SAG0044_RS112130 and unknown genes or SAG0044_RS112130

3. Farnesyltranstransferase, EC 2.5.1.29
   Farnesyl diphosphate + Isopentenyl diphosphate -> 2-trans,6-trans,10-trans-geranylgeranyl diphosphate(3-) + Diphosphate  (cytosol)
   Genes: SAG0044_RS120200

4. Farnesyltranstransferase (Trans, Trans, Cis-Geranylgeranyl Diphosphate-Generating), EC 2.5.1.-
   Farnesyl diphosphate + Isopentenyl diphosphate -> Diphosphate + trans,trans,cis-Geranylgeranyl diphosphate  (cytosol)
   Genes: SAG0044_RS114485

Subsystem: Cholesterol metabolism